L-arginine biosynthesis I (via L-ornithine) in an organism or community that the file does not name
Subsystem of output_orthofinder_from_sf301 (PaulineGHG/aucomana), a genome-scale metabolic model of an organism or community that the file does not name. It holds 4 reactions and 5 genes.

- 2 ATP + hydrogencarbonate + L-glutamine + H2O → L-glutamate + carbamoyl phosphate + 2 ADP + phosphate + 2 H+ in the cytosol. carbamoyl-phosphate synthase large subunit, encoded by c0041.
- L-ornithine + carbamoyl phosphate ⇌ H+ + L-citrulline + phosphate in the cytosol. ornithine carbamoyltransferase 1, encoded by c5353 and c5348.
- L-aspartate + ATP + L-citrulline → H+ + L-arginino-succinate + diphosphate + AMP in the cytosol. argininosuccinate synthetase, encoded by c3929.
- L-arginino-succinate ⇌ fumarate + L-arginine in the cytosol. argininosuccinate lyase, encoded by c4919.